Cardiolipin Biosynthesis CL(8:0/17:0/21:0/i-21:0) (SMP0224076, PW225770)

Organism: Homo sapiens
Category: Metabolite Pathway / Metabolic

Description:
Cardiolipin (CL) is an important component of the inner mitochondrial membrane where it constitutes about 20% of the total lipid composition. It is essential for the optimal function of numerous enzymes that are involved in mitochondrial energy metabolism (Wikipedia). Cardiolipin biosynthesis occurs mainly in the mitochondria, but there also exists an alternative synthesis route for CDP-diacylglycerol that takes place in the endoplasmic reticulum. This second route may supplement this pathway. All membrane-localized enzymes are coloured dark green in the image. First, dihydroxyacetone phosphate (or glycerone phosphate) from glycolysis is used by the cytosolic enzyme glycerol-3-phosphate dehydrogenase [NAD(+)] to synthesize sn-glycerol 3-phosphate. Second, the mitochondrial outer membrane enzyme glycerol-3-phosphate acyltransferase esterifies an acyl-group to the sn-1 position of sn-glycerol 3-phosphate to form 1-acyl-sn-glycerol 3-phosphate (lysophosphatidic acid or LPA). Third, the enzyme 1-acyl-sn-glycerol-3-phosphate acyltransferase converts LPA into phosphatidic acid (PA or 1,2-diacyl-sn-glycerol 3-phosphate) by esterifying an acyl-group to the sn-2 position of the glycerol backbone. PA is then transferred to the inner mitochondrial membrane to continue cardiolipin synthesis. Fourth, magnesium-dependent phosphatidate cytidylyltransferase catalyzes the conversion of PA into CDP-diacylglycerol. Fifth, CDP-diacylglycerol--glycerol-3-phosphate 3-phosphatidyltransferase synthesizes phosphatidylglycerophosphate (PGP). Sixth, phosphatidylglycerophosphatase and protein-tyrosine phosphatase dephosphorylates PGP to form phosphatidylglycerol (PG). Last, cardiolipin synthase catalyzes the synthesis of cardiolipin by transferring a phosphatidyl group from a second CDP-diacylglycerol to PG. It requires a divalent metal cation cofactor.

References:
PMID 16678169, PMID 21173190, PMID 22409430, PMID 18238778, PMID 16460752, PMID 24549054, PMID 7772607, PMID 14702039, PMID 17974005